. (ModelSEED/MicrobiomeNotebooks): Valine, leucine and isoleucine biosynthesis
Organism: Streptococcus thermophilus
13 reactions and 11 genes.
The model file names no subsystems; reactions are grouped by the subsystem or pathway that their identifiers have in BiGG, VMH, KEGG or MetaCyc, so a group may be only a fragment of its pathway.

1. (R)-2,3-Dihydroxy-3-methylpentanoate:NADP+ oxidoreductase (isomerizing), EC 1.1.1.86
   NADP + 2,3-Dihydroxy-3-methylvalerate <=> NADPH + H+ + (R)-3-Hydroxy-3-methyl-2-oxopentanoate  (cytosol)
   Genes: KJODLM_10990 or KJODLM_10990 or KJODLM_10990

2. (S)-2-Aceto-2-hydroxybutanoate:NADP+ oxidoreductase (isomerizing), EC 1.1.1.86, 5.4.99.3
   2-Aceto-2-hydroxybutanoate <=> (R)-3-Hydroxy-3-methyl-2-oxopentanoate  (cytosol)
   Genes: KJODLM_10990 or KJODLM_10990 or KJODLM_10990

3. 3-Isopropylmalate hydro-lyase, EC 4.2.1.33
   3-Isopropylmalate <=> H2O + 2-Isopropylmaleate  (cytosol)
   Genes: KJODLM_07045 and KJODLM_07050

4. 2-Isopropylmalate hydro-lyase, EC 4.2.1.33
   2-Isopropylmalate <=> H2O + 2-Isopropylmaleate  (cytosol)
   Genes: KJODLM_07045 or KJODLM_07050

5. 3-Isopropylmalate:NAD+ oxidoreductase, EC 1.1.1.85
   NAD + 3-Isopropylmalate <=> NADH + H+ + 2-isopropyl-3-oxosuccinate  (cytosol)
   Genes: KJODLM_06820 or KJODLM_07060

6. 2-Oxo-4-methyl-3-carboxypentanoate decarboxylation
   H+ + 2-isopropyl-3-oxosuccinate => CO2 + 4MOP  (cytosol)

7. (R)-2,3-Dihydroxy-3-methylpentanoate hydro-lyase, EC 4.2.1.9
   2,3-Dihydroxy-3-methylvalerate => H2O + 3MOP  (cytosol)
   Genes: KJODLM_09325 or KJODLM_11005

8. (2R,3S)-3-methylmalate:NAD+ oxidoreductase, EC 1.1.1.85
   NADH + CO2 + 2-Oxobutyrate <=> NAD + D-erythro-3-Methylmalate  (cytosol)
   Genes: KJODLM_06820 or KJODLM_07060

9. (R)-2,3-Dihydroxy-3-methylbutanoate:NADP+ oxidoreductase (isomerizing), EC 1.1.1.86
   NADP + 2,3-Dihydroxy-isovalerate <=> NADPH + H+ + 2-Oxo-3-hydroxyisovalerate  (cytosol)
   Genes: KJODLM_10990 or KJODLM_10990 or KJODLM_10990

10. pyruvate:2-oxobutanoate acetaldehydetransferase (decarboxylating), EC 2.2.1.6
   Pyruvate + H+ + 2-Oxobutyrate => CO2 + 2-Aceto-2-hydroxybutanoate  (cytosol)
   Genes: KJODLM_05955 and KJODLM_11000 and KJODLM_10995

11. pyruvate:pyruvate acetaldehydetransferase (decarboxylating), EC 2.2.1.6, 4.1.3.18
   2 Pyruvate + H+ => CO2 + (2S)-2-hydroxy-2-methyl-3-oxobutanoate  (cytosol)
   Genes: KJODLM_05955 and KJODLM_11000 and KJODLM_10995

12. (R)-2,3-Dihydroxy-3-methylbutanoate hydro-lyase, EC 4.2.1.9
   (2R)-2,3-dihydroxy-3-methylbutanoate => H2O + 3-Methyl-2-oxobutanoate  (cytosol)
   Genes: KJODLM_09325 or KJODLM_11005

13. acetyl-CoA:3-methyl-2-oxobutanoate C-acetyltransferase (thioester-hydrolysing, carboxymethyl-forming), EC 2.3.3.13, 4.1.3.12
   H2O + Acetyl-CoA + 3-Methyl-2-oxobutanoate => CoA + H+ + 2-Isopropylmalate  (cytosol)
   Genes: KJODLM_07065